bin1 (pavan-kumar-s/community_modelling): succinate fermentation to butanoate
Organism: an organism or community that the file does not name
6 reactions and 4 genes.

1. succinate-semialdehyde:NADP+ oxidoreductase (CoA-acylating) (rxn16140_c0), EC 1.2.1.76
   H+ + NADPH + Succinyl-CoA <=> NADP + CoA + 4-Oxobutanoate  (cytosol)
   Genes: NODE_5_19278_17980

2. Butanoyl-CoA:acetate CoA-transferase (rxn00875_c0), EC 2.8.3.1, 2.8.3.8
   Acetate + Butyryl-CoA <=> Acetyl-CoA + Butyrate  (cytosol)
   Genes: NODE_1_1418348_1419028 and (NODE_1_1419055_1419675 or NODE_1_1291340_1290708)
   KEGG R01179; MetaNetX MNXR106854

3. Acetoacetyl-CoA:acetate CoA-transferase (rxn00990_c0), EC 2.8.3.1, 2.8.3.8
   Acetate + Acetoacetyl-CoA <=> Acetyl-CoA + Acetoacetate  (cytosol)
   Genes: NODE_1_1418348_1419028 and (NODE_1_1419055_1419675 or NODE_1_1291340_1290708)
   KEGG R01359; MetaNetX MNXR95193

4. 3-hydroxy-5-oxohexanoyl-CoA:acetate CoA-transferase (rxn07623_c0), EC 2.8.3.1, 2.8.3.8
   H+ + Acetyl-CoA + 3-Hydroxy-5-oxohexanoate <=> Acetate + 3-Hydroxy-5-oxohexanoyl-CoA  (cytosol)
   Genes: NODE_1_1418348_1419028 and (NODE_1_1419055_1419675 or NODE_1_1291340_1290708)
   KEGG R07832; MetaNetX MNXR111417

5. Acyl-CoA:acetate CoA-transferase (rxn05833_c0), EC 2.8.3.1, 2.8.3.8
   Acetate + Acyl-CoA => H+ + Acetyl-CoA + Alkanate  (cytosol)
   Genes: NODE_1_1418348_1419028 and (NODE_1_1419055_1419675 or NODE_1_1291340_1290708)
   KEGG R00393; MetaNetX MNXR106511

6. Acetyl-CoA:hexanoate-CoA transferase (rxn08733_c0), EC 2.8.3.1, 2.8.3.8
   Acetyl-CoA + Hexanoate <=> Acetate + Hexanoyl-CoA  (cytosol)
   Genes: NODE_1_1418348_1419028 and (NODE_1_1419055_1419675 or NODE_1_1291340_1290708)

Genes: NODE_1_1418348_1419028, NODE_1_1419055_1419675, NODE_1_1291340_1290708, NODE_5_19278_17980